# D-Amino acid metabolism - Endosymbiont of Euscepes postfasciatus
KEGG pathway eeu00470
Organism: Endosymbiont of Euscepes postfasciatus (Prokaryotes > Bacteria > other Gammaproteobacteria > unclassified Gammaproteobacteria)
Derived from the reference map by orthology, which does not show that the pathway is active here.
Only part of this genome's gene assignments is listed here.
Class: Metabolism > Metabolism of other amino acids

## Reactions
- D-Alanine => D-Alanyl-D-alanine. ATP + 2 D-Alanine <=> ADP + Orthophosphate + D-Alanyl-D-alanine (R01150, EC 6.3.2.4). Catalysed by D-alanine-D-alanine ligase: ddl (NAREPO1_02110).
- D-Glutamate => UDP-N-acetylmuramoyl-L-alanyl-D-glutamate. ATP + UDP-N-acetylmuramoyl-L-alanine + D-Glutamate <=> ADP + Orthophosphate + UDP-N-acetylmuramoyl-L-alanyl-D-glutamate (R02783, EC 6.3.2.9). Catalysed by UDP-N-acetylmuramoylalanine--D-glutamate ligase: murD (NAREPO1_00140).
